Roseibacterium-elongatum (paromita98/RECONSTRUCTION-OF-GENOME-SCALE-METABOLIC-MODEL): glucosinolate biosynthesis from trihomomethionine
Organism: Roseicyclus elongatus
7 reactions and 2 genes.

1. L-Cysteine hydrogen-sulfide-lyase (deaminating; pyruvate-forming) (rxn00566_c0), EC 4.4.1.1, 4.2.1.15
   H2O + L-Cysteine -> H+ + Pyruvate + NH3 + H2S  (cytosol)
   Genes: NZ_CP004372_1_2791937_2793049 or NZ_CP004372_1_3194951_3193794
   KEGG R00782; MetaNetX MNXR96994

2. L-Cystine L-Cysteine-lyase (deaminating) (rxn01735_c0), EC 4.4.1.1, 4.2.1.15
   H2O + L-Cystine <-> Pyruvate + NH3 + Thiocysteine  (cytosol)
   Genes: NZ_CP004372_1_2791937_2793049 or NZ_CP004372_1_3194951_3193794
   KEGG R02408; MetaNetX MNXR96943

3. Cystathionine L-homocysteine-lyase (deaminating) (rxn00950_c0), EC 4.4.1.13, 4.4.1.6, 4.4.1.8
   H2O + Cystathionine -> Pyruvate + NH3 + Homocysteine  (cytosol)

4. Selenocystathionine L-homocysteine-lyase (deaminating) (rxn03379_c0), EC 4.4.1.13, 4.4.1.6, 4.4.1.8
   H2O + Selenocystathionine -> Pyruvate + NH3 + Selenohomocysteine  (cytosol)
   KEGG R04941; MetaNetX MNXR104316

5. S-Alkyl-L-cysteine alkylthiol-lyase (deaminating) (rxn06282_c0), EC 4.4.1.13, 4.4.1.6, 4.4.1.8
   H2O + H+ + S-Alkyl-L-cysteine -> Pyruvate + NH3 + Alkyl thiol  (cytosol)
   KEGG R02953; MetaNetX MNXR107849

6. RS-CH2-CH(NH3+)COO- thiol-lyase (deaminating) (rxn06404_c0), EC 4.4.1.13, 4.4.1.6, 4.4.1.8
   H2O + H+ + S-Aryl-L-cysteine -> Pyruvate + NH3 + RSH  (cytosol)
   KEGG R03528; MetaNetX MNXR108231

7. L-cystathionine L-homocysteine-lyase (deaminating; pyruvate-forming) (rxn15166_c0), EC 4.4.1.13, 4.4.1.6, 4.4.1.8
   H2O + (2R)-2-azaniumyl-4-{[(2R)-2-azaniumyl-2-carboxylatoethyl]sulfanyl}butanoate -> Pyruvate + NH3 + Homocysteine  (cytosol)